One subsystem of SRR9274745.asm1 (Gibbons-Lab/2021_microbiome_course_data), a genome-scale metabolic model of an organism or community that the file does not name: 8 reactions and 3 genes.
The model file names no subsystems; reactions are grouped by the subsystem or pathway that their identifiers have in BiGG, VMH, KEGG or MetaCyc, so a group may be only a fragment of its pathway.

1. NAD kinase  GTP, EC 2.7.1.23
   GTP + NAD+ → GDP + H+ + NADP+  (cytosol)
   Genes: k141_66_49
   MetaNetX MNXR101883

2. NAD kinase  dATP, EC 2.7.1.23
   DATP + NAD+ → DADP + H+ + NADP+  (cytosol)
   Genes: k141_66_49
   MetaNetX MNXR101884

3. NAD kinase  dGTP, EC 2.7.1.23
   DGTP + NAD+ → DGDP + H+ + NADP+  (cytosol)
   Genes: k141_66_49
   MetaNetX MNXR101885

4. NAD kinase  dCTP, EC 2.7.1.23
   DCTP + NAD+ → DCDP + H+ + NADP+  (cytosol)
   Genes: k141_66_49
   MetaNetX MNXR101886

5. NAD kinase  dTTP, EC 2.7.1.23
   DTTP + NAD+ → DTDP + H+ + NADP+  (cytosol)
   Genes: k141_66_49
   MetaNetX MNXR101887

6. Phosphoribosylformylglycinamidine synthase, EC 6.3.5.3
   ATP + N2-Formyl-N1-(5-phospho-D-ribosyl)glycinamide + L-Glutamine + H2O → ADP + 2-(Formamido)-N1-(5-phospho-D-ribosyl)acetamidine + L-Glutamate + 2 H+ + Phosphate  (cytosol)
   Genes: k141_66_112
   Rhea 17129, 17130; MetaNetX MNXR138721

7. Phosphoribosylaminoimidazole synthetase, EC 6.3.3.1
   ATP + 2-(Formamido)-N1-(5-phospho-D-ribosyl)acetamidine → ADP + 5-amino-1-(5-phospho-D-ribosyl)imidazole + H+ + Phosphate  (cytosol)
   Genes: k141_66_129
   Rhea 23032, 23033; MetaNetX MNXR138720

8. Uricase, EC 1.7.3.3
   2 H2O + O2 + Urate → Allantoin + CO2 + Hydrogen peroxide  (cytosol)
   Rhea 30651, 30652; MetaNetX MNXR105159

Subsystem: Nucleotides and nucleic acids